L-asparagine biosynthesis I in an organism or community that the file does not name
Subsystem of SRR22360828_bin.6 (ParkinsonLab/Chicken_microbiome), a genome-scale metabolic model of an organism or community that the file does not name. It holds 3 reactions and 1 gene.

- H2O + L-Glutamine => NH3 + L-Glutamate in the cytosol. L-Glutamine amidohydrolase (EC 6.3.5.4), encoded by k141_32677_1672_218.
- NH3 + ATP + L-Aspartate => PPi + 2 H+ + AMP + L-Asparagine in the cytosol. L-Aspartate:ammonia ligase (AMP-forming) (EC 6.3.5.4), encoded by k141_32677_1672_218.
- H2O + ATP + L-Glutamine + L-Aspartate => PPi + 2 H+ + AMP + L-Glutamate + L-Asparagine in the cytosol. L-aspartate:L-glutamine amido-ligase (AMP-forming) (EC 6.3.5.4), encoded by k141_32677_1672_218.